A KEGG organism pathway
Organism: Ralstonia pickettii 12D (Prokaryotes > Bacteria > Betaproteobacteria > Ralstonia)
Derived from the reference map by orthology, which does not show that the pathway is active here.

Reaction sequence 1 (genes listed for only part of it)
1) L-Tryptophan => L-Formylkynurenine. L-Tryptophan + Oxygen <=> L-Formylkynurenine (R00678, EC 1.13.11.11). Catalysed by tryptophan 2,3-dioxygenase: Rpic12D_0774.
2) L-Formylkynurenine => L-Kynurenine. L-Formylkynurenine + H2O <=> Formate + L-Kynurenine (R01959, EC 3.5.1.9). Catalysed by arylformamidase: Rpic12D_0776.
3) L-Kynurenine => 3-Hydroxy-L-kynurenine. Reaction R01960. No gene is listed for this step.
4) 3-Hydroxy-L-kynurenine => 3-Hydroxyanthranilate. 3-Hydroxy-L-kynurenine + H2O <=> 3-Hydroxyanthranilate + L-Alanine (R02668, EC 3.7.1.3). Catalysed by kynureninase: Rpic12D_0775.
5) 3-Hydroxyanthranilate => 2-Amino-3-carboxymuconate semialdehyde. Reaction R02665. No gene is listed for this step.
6) 2-Amino-3-carboxymuconate semialdehyde => 2-Aminomuconate semialdehyde. Reaction R04323. No gene is listed for this step.
7) 2-Aminomuconate semialdehyde => 2-Aminomuconate. 2-Aminomuconate semialdehyde + NAD+ + H2O <=> 2-Aminomuconate + H+ + NADH (R03889, EC 1.2.1.32). Catalysed by aminomuconate-semialdehyde/2-hydroxymuconate-6-semialdehyde dehydrogenase: Rpic12D_3546.

Further reactions
3-Hydroxyanthranilate => Cinnavalininate. 2 3-Hydroxyanthranilate + 4 Oxygen <=> Cinnavalininate + 2 Superoxide + 2 Hydrogen peroxide + 2 H+ (R02670, EC 1.11.1.21). Catalysed by catalase-peroxidase: Rpic12D_2510.
Indole-3-acetaldehyde => Indole-3-acetate. Indole-3-acetaldehyde + NAD+ + H2O <=> Indole-3-acetate + NADH + H+ (R02678, EC 1.2.1.3). Catalysed by aldehyde dehydrogenase (NAD+): Rpic12D_1033, Rpic12D_1403, Rpic12D_2161.
(Indol-3-yl)acetamide => Indole-3-acetate. (Indol-3-yl)acetamide + H2O <=> Indole-3-acetate + Ammonia (R03096, EC 3.5.1.4). Catalysed by amidase: Rpic12D_1453.
L-Formylkynurenine => Formylanthranilate. L-Formylkynurenine + H2O <=> Formylanthranilate + L-Alanine (R03936, EC 3.7.1.3). Catalysed by kynureninase: Rpic12D_0775.
Formylanthranilate => Anthranilate. Formylanthranilate + H2O <=> Formate + Anthranilate (R00988, EC 3.5.1.9). Catalysed by arylformamidase: Rpic12D_0776.
L-Kynurenine => Anthranilate. L-Kynurenine + H2O <=> Anthranilate + L-Alanine (R00987, EC 3.7.1.3). Catalysed by kynureninase: Rpic12D_0775.
3-Hydroxykynurenamine => 4,8-Dihydroxyquinoline. 3-Hydroxykynurenamine + Oxygen <=> 4,8-Dihydroxyquinoline + Ammonia + Hydrogen peroxide (R04907, EC 1.4.3.4). Catalysed by monoamine oxidase: Rpic12D_4441, Rpic12D_4452.
2-Oxoadipate => Glutaryl-CoA. 2-Oxoadipate + CoA + NAD+ <=> Glutaryl-CoA + CO2 + NADH + H+ (R01933, EC 1.2.1.-). Catalysed by dihydrolipoyl dehydrogenase: Rpic12D_1192, Rpic12D_1616; 2-oxoglutarate dehydrogenase E2 component (dihydrolipoamide succinyltransferase): Rpic12D_1191.
Glutaryl-CoA => Crotonoyl-CoA. Glutaryl-CoA + Electron-transferring flavoprotein <=> Crotonoyl-CoA + Reduced electron-transferring flavoprotein + CO2 (R02488, EC 1.3.8.6). Catalysed by glutaryl-CoA dehydrogenase: Rpic12D_0772.
Crotonoyl-CoA => (S)-3-Hydroxybutanoyl-CoA. (S)-3-Hydroxybutanoyl-CoA <=> Crotonoyl-CoA + H2O (R03026, EC 4.2.1.17). Catalysed by enoyl-CoA hydratase: Rpic12D_2749; 3-hydroxyacyl-CoA dehydrogenase / enoyl-CoA hydratase / 3-hydroxybutyryl-CoA epimerase: Rpic12D_3852.
(S)-3-Hydroxybutanoyl-CoA => Acetoacetyl-CoA. (S)-3-Hydroxybutanoyl-CoA + NAD+ <=> Acetoacetyl-CoA + NADH + H+ (R01975, EC 1.1.1.35). Catalysed by 3-hydroxyacyl-CoA dehydrogenase / enoyl-CoA hydratase / 3-hydroxybutyryl-CoA epimerase: Rpic12D_3852.
Acetoacetyl-CoA => Acetyl-CoA. 2 Acetyl-CoA <=> CoA + Acetoacetyl-CoA (R00238, EC 2.3.1.9). Catalysed by acetyl-CoA C-acetyltransferase: Rpic12D_0134, Rpic12D_0429, Rpic12D_1581, Rpic12D_1587, Rpic12D_3851.
5-Hydroxy-N-formylkynurenine => 5-Hydroxykynurenine. 5-Hydroxy-N-formylkynurenine + H2O <=> 5-Hydroxykynurenine + Formate (R04911, EC 3.5.1.9). Catalysed by arylformamidase: Rpic12D_0776.
5-Hydroxykynurenamine => 4,6-Dihydroxyquinoline. 5-Hydroxykynurenamine + H2O + Oxygen <=> 4,6-Dihydroxyquinoline + Ammonia + Hydrogen peroxide + H2O (R04908, EC 1.4.3.4). Catalysed by monoamine oxidase: Rpic12D_4441, Rpic12D_4452.
Serotonin => 5-Hydroxyindoleacetaldehyde. Serotonin + H2O + Oxygen <=> 5-Hydroxyindoleacetaldehyde + Ammonia + Hydrogen peroxide (R02908, EC 1.4.3.4). Catalysed by monoamine oxidase: Rpic12D_4441, Rpic12D_4452.
5-Hydroxyindoleacetaldehyde => 5-Hydroxyindoleacetate. 5-Hydroxyindoleacetaldehyde + NAD+ + H2O <=> 5-Hydroxyindoleacetate + H+ + NADH (R04903, EC 1.2.1.3). Catalysed by aldehyde dehydrogenase (NAD+): Rpic12D_1033, Rpic12D_1403, Rpic12D_2161.
Melatonin => 6-Hydroxymelatonin. Melatonin + [Reduced NADPH---hemoprotein reductase] + Oxygen <=> 6-Hydroxymelatonin + [Oxidized NADPH---hemoprotein reductase] + H2O (R03629, EC 1.14.14.1). Catalysed by cytochrome P450 / NADPH-cytochrome P450 reductase: Rpic12D_4368.
Tryptamine => Indole-3-acetaldehyde. Tryptamine + H2O + Oxygen <=> Indole-3-acetaldehyde + Ammonia + Hydrogen peroxide (R02173, EC 1.4.3.4). Catalysed by monoamine oxidase: Rpic12D_4441, Rpic12D_4452.

Compounds on the reference map, across all species
Acetyl-CoA; L-Tryptophan; Anthranilate; 2-Oxoadipate; L-Kynurenine; Indolepyruvate; Acetoacetyl-CoA; Tryptamine; Indole; Glutaryl-CoA; 3-Hydroxyanthranilate; Indole-3-acetaldehyde; 5-Hydroxy-L-tryptophan; Serotonin; Crotonoyl-CoA; Indole-3-acetate; Indole-3-ethanol; N-Acetylserotonin; 7,8-Dihydroxykynurenate; (S)-3-Hydroxybutanoyl-CoA; 7,8-Dihydro-7,8-dihydroxykynurenate; 4-(2-Aminophenyl)-2,4-dioxobutanoate; Melatonin; 4-Hydroxy-2-quinolinecarboxylic acid; 2-Aminophenol; 2-Aminophenoxazin-3-one; N-Acetylisatin; 2-Aminomuconate; N-Acetylindoxyl; Xanthurenic acid; (Indol-3-yl)acetamide; L-Formylkynurenine; 2,3-Dihydroxyindole; Indole-3-acetaldehyde oxime; 3-Indoleacetonitrile; 3-Hydroxy-L-kynurenine; (Indol-3-yl)glycolaldehyde; gamma-Oxalocrotonate; 2-Formylaminobenzaldehyde; Quinolinate; 2-Aminomuconate semialdehyde; 2-Amino-3-carboxymuconate semialdehyde; 5-Hydroxyindoleacetaldehyde; 5-Hydroxyindoleacetate; 3-Hydroxykynurenamine; 4,8-Dihydroxyquinoline; 5-Hydroxykynurenamine; 4,6-Dihydroxyquinoline; Cinnavalininate; 5-(3'-Carboxy-3'-oxopropenyl)-4,6-dihydroxypicolinate; Formyl-N-acetyl-5-methoxykynurenamine; 6-Hydroxymelatonin; 3-Methylindolepyruvate; 4-(2-Amino-3-hydroxyphenyl)-2,4-dioxobutanoate; 5-Hydroxyindolepyruvate; Formyl-5-hydroxykynurenamine; 5-Hydroxy-N-formylkynurenine; 5-Hydroxykynurenine; 4-(2-Amino-5-hydroxyphenyl)-2,4-dioxobutanoate; Formylanthranilate; 5-(2'-Formylethyl)-4,6-dihydroxypicolinate; 5-(2'-Carboxyethyl)-4,6-dihydroxypicolinate; 5-(3'-Carboxy-3'-oxopropyl)-4,6-dihydroxypicolinate; Indoxyl; 5-Methoxytryptamine; 5-Methoxyindoleacetate; 6-Hydroxykynurenate; 8-Methoxykynurenate; 3-Methoxyanthranilate; 5-Hydroxyindoleacetylglycine; 3-Methyldioxyindole; 2-Formaminobenzoylacetate; Glucobrassicin; N-Methylserotonin; N-Methyltryptamine; Skatole; Picolinic acid; Indolylmethylthiohydroximate; Indolylmethyl-desulfoglucosinolate; S-(Indolylmethylthiohydroximoyl)-L-cysteine; N-Hydroxyl-tryptamine; (R)-(Indol-3-yl)lactate; 2-Oxoindole-3-acetate

This pathway is Tryptophan metabolism - Ralstonia pickettii 12D.
KEGG pathway rpf00380
Class: Metabolism > Amino acid metabolism

Related pathways
Glycolysis / Gluconeogenesis; Benzoate degradation; Phenylalanine, tyrosine and tryptophan biosynthesis; Aminobenzoate degradation; Nicotinate and nicotinamide metabolism
